Arginine and proline metabolism in Mycobacterium abscessus M152
Subsystem of AGORA2 Mycobacterium abscessus M152, a genome-scale metabolic model of Mycobacterium abscessus M152, version 2.01. It holds 23 reactions and 30 genes.
Reactions are grouped by the subsystem they have in other AGORA2 strains.

1. 5-deoxyadenosine nuclosidase
   5-Deoxyadenosine + Water -> 5-deoxyribose + Adenine  (cytoplasm)

2. acetylglutamate kinase, EC 2.7.2.8
   N-acetyl-L-glutamate(2-) + ATP -> N-acetyl-L-gamma-glutamyl phosphate(3-) + ADP  (cytoplasm)
   Genes: 1176125.3.3709_19_1.peg

3. Trans-aconitate methyltransferase, EC 2.1.1.144
   trans-Aconitate + S-Adenosyl-L-methionine -> E-3-carboxy-2-pentenedioate 6-methyl ester + S-Adenosyl-L-homocysteine  (cytoplasm)
   Genes: Y1I_RS0117065

4. acetylornithine transaminase, EC 2.6.1.11
   N(2)-acetyl-L-ornithine + 2-Oxoglutarate <-> 2-acetamido-5-oxopentanoate + L-glutamate  (cytoplasm)
   Genes: 1176125.3.3708_7.peg

5. glutamate 5-kinase, EC 2.7.2.11
   ATP + L-glutamate -> ADP + L-Glutamate 5-phosphate  (cytoplasm)
   Genes: 1176125.3.940.peg

6. Glutamate-5-semialdehyde dehydrogenase, reversible, EC 1.2.1.41
   L-Glutamate 5-phosphate + proton + Nicotinamide adenine dinucleotide phosphate - reduced <-> L-Glutamate 5-semialdehyde + Nicotinamide adenine dinucleotide phosphate + hydrogenphosphate  (cytoplasm)
   Genes: 1176125.3.935.peg

7. allophanate hydrolase, EC 3.5.1.54
   Allophanate + Water + 3 proton -> 2 Carbon dioxide + 2 Ammonium  (cytoplasm)
   Genes: Y1I_RS0104985 or (Y1I_RS0121040 and Y1I_RS0121035)

8. amidase, EC 3.5.1.4
   4-Guanidinobutanamide + Water -> 4-Guanidinobutanoate + Ammonium  (cytoplasm)
   Genes: Y1I_RS0117200 or Y1I_RS0121465

9. amidase, EC 3.5.1.4
   Water + 2-Phenylacetamide -> Ammonium + phenylacetate  (cytoplasm)
   Genes: Y1I_RS0121465 or Y1I_RS0117200

10. amidase, EC 3.5.1.4
   Acetamide + Water -> Acetate + Ammonium  (cytoplasm)
   Genes: Y1I_RS0117200 or Y1I_RS0121465

11. amidase, EC 3.5.1.4
   Acrylamide + Water -> acrylate + Ammonium  (cytoplasm)
   Genes: Y1I_RS0117200 or Y1I_RS0121465

12. Arginine deiminase, EC 3.5.3.6
   L-arginine + Water -> L-citrulline + Ammonium  (cytoplasm)
   Genes: Y1I_RS0123310

13. arginine decarboxylase, EC 4.1.1.19
   L-arginine + proton -> agmatinium(2+) + Carbon dioxide  (cytoplasm)
   Genes: Y1I_RS0121565

14. Agmantine deiminase, EC 3.5.3.12
   agmatinium(2+) + Water -> N-Carbamoylputrescine + Ammonium  (cytoplasm)
   Genes: Y1I_RS0121470 or Y1I_RS0103025 or Y1I_RS0100380

15. L-Erythro-4-Hydroxyglutamate:2-Oxoglutarate Aminotransferase, EC 2.6.1.1
   2-Oxoglutarate + erythro-4-hydroxy-L-glutamate(1-) -> 4-hydroxy-2-oxoglutarate(2-) + L-glutamate  (cytoplasm)
   Genes: Y1I_RS0107135 or Y1I_RS0107720 or Y1I_RS0123420 or Y1I_RS0116160

16. 5-Methylthioadenosine Phosphorylase, EC 2.4.2.28
   5-Methylthioadenosine + hydrogenphosphate -> 5-Methylthio-5-deoxy-D-ribose 1-phosphate + Adenine  (cytoplasm)
   Genes: Y1I_RS0124045

17. 5-methylthioribose kinase, EC 2.7.1.100
   5-Methylthio-D-ribose + ATP -> 5-Methylthio-5-deoxy-D-ribose 1-phosphate + ADP + proton  (cytoplasm)
   Genes: Y1I_RS0101585

18. ornithine transaminase, EC 2.6.1.13
   2-Oxoglutarate + Ornithine -> L-Glutamate 5-semialdehyde + L-glutamate  (cytoplasm)
   Genes: Y1I_RS0109030

19. L-ProlineNADP+ 5-oxidoreductase, EC 1.5.1.2
   Nicotinamide adenine dinucleotide phosphate + L-proline <-> 1-Pyrroline-5-carboxylate + 2 proton + Nicotinamide adenine dinucleotide phosphate - reduced  (cytoplasm)
   Genes: Y1I_RS0124290

20. L-ProlineNAD+ 5-Oxidoreductase, EC 1.5.1.2, 1.5.99.8
   Nicotinamide adenine dinucleotide + L-proline -> 1-Pyrroline-5-carboxylate + 2 proton + Nicotinamide adenine dinucleotide - reduced  (cytoplasm)
   Genes: Y1I_RS0124290

21. Proline Dehydrogenase, EC 1.5.-.-, 1.5.99.8
   Flavin adenine dinucleotide oxidized + L-proline -> 1-Pyrroline-5-carboxylate + Flavin adenine dinucleotide reduced + proton  (cytoplasm)
   Genes: Y1I_RS0114655

22. Proline dehydrogenase (trans-4-Hydroxy-L-proline), EC 1.5.99.8
   trans-4-hydroxy-L-proline + Flavin adenine dinucleotide oxidized <-> L-1-Pyrroline-3-hydroxy-5-carboxylate + Flavin adenine dinucleotide reduced + proton  (cytoplasm)
   Genes: Y1I_RS0114655

23. urease, EC 3.5.1.5
   Water + 2 proton + Urea -> Carbon dioxide + 2 Ammonium  (cytoplasm)
   Genes: (Y1I_RS0119090 and Y1I_RS0119080 and Y1I_RS0119085) or (unknown gene and Y1I_RS0119100 and Y1I_RS0119095 and Y1I_RS0119105)

Genes: 1176125.3.3709_19_1.peg, Y1I_RS0117065, 1176125.3.3708_7.peg, Y1I_RS0121470, Y1I_RS0103025, Y1I_RS0100380, Y1I_RS0104985, Y1I_RS0121040, Y1I_RS0121035, Y1I_RS0117200, Y1I_RS0121465, Y1I_RS0123310, Y1I_RS0121565, Y1I_RS0107135, Y1I_RS0107720, Y1I_RS0123420, Y1I_RS0116160, 1176125.3.935.peg, 1176125.3.940.peg, Y1I_RS0124045, Y1I_RS0101585, Y1I_RS0109030, Y1I_RS0124290, Y1I_RS0114655, Y1I_RS0119090, Y1I_RS0119080, Y1I_RS0119085, Y1I_RS0119100, Y1I_RS0119095, Y1I_RS0119105